Model Exported from COBRA Toolbox (emilpaulitz/PCM): MetaCyc:homocysteine and cysteine interconversion
Organism: an organism or community that the file does not name
4 reactions.

reaction | equation | compartment | EC | gene rule | PMID
R01290: L-serine hydro-lyase (adding homocysteine; L-cystathionine-forming) | Homocysteine + Serine + 0.448082 prot_standard → H2O, water + Cystathionine | chloroplast | 4.2.1.22 | - | -
R01290_REV: L-serine hydro-lyase (adding homocysteine; L-cystathionine-forming) (reversible) | H2O, water + Cystathionine + 0.448082 prot_standard → Homocysteine + Serine | chloroplast | 4.2.1.22 | - | -
R03260_REV: O-succinyl-L-homoserine succinate-lyase (adding cysteine) (reversible) | Succinate + Cystathionine + 0.448082 prot_standard → Cysteine + O-Succinyl-L-homoserine | chloroplast | 2.5.1.48 | - | -
R03260: O-succinyl-L-homoserine succinate-lyase (adding cysteine) | Cysteine + O-Succinyl-L-homoserine + 0.448082 prot_standard → Succinate + Cystathionine | chloroplast | 2.5.1.48 | - | -